# Cardiolipin Biosynthesis CL(16:0/i-19:0/20:0/20:0) (SMP0209046)

Organism: Homo sapiens
Category: Metabolite Pathway / Metabolic

## Reactions among these elements
1. Dihydroxyacetone phosphate + NADH => Glycerol 3-phosphate + NAD; catalysed by Glycerol-3-phosphate dehydrogenase [NAD(+)], cytoplasmic (GPD1)

## Proteins
Glycerol-3-phosphate dehydrogenase [NAD(+)], cytoplasmic (GPD1, P21695); 1-Acyl-sn-glycerol-3-phosphate acyltransferase epsilon (AGPAT5, Q9NUQ2); Phosphatidate cytidylyltransferase 2 (CDS2, O95674); CDP-diacylglycerol--glycerol-3-phosphate 3-phosphatidyltransferase, mitochondrial (PGS1, Q32NB8); Phosphatidylglycerophosphatase and protein-tyrosine phosphatase 1 (PTPMT1, Q8WUK0); Cardiolipin synthase (CRLS1, Q9UJA2); Glycerol-3-phosphate acyltransferase

## Genes in the diagram
GPAM

## Metabolites
CDP-DG(16:0/i-19:0); CDP-DG(20:0/20:0); Coenzyme A; Cytidine monophosphate; Cytidine triphosphate; Dihydroxyacetone phosphate; Glycerol 3-phosphate; Hydrogen Ion; Isononadecanoyl-CoA; LysoPA(16:0/0:0); NAD; NADH; PA(16:0/i-19:0); PG(16:0/16:0); PGP(16:0/i-19:0); Phosphate; Pyrophosphate; Water

## Summary
Cardiolipin (CL) is an important component of the inner mitochondrial membrane where it constitutes about 20% of the total lipid composition. It is essential for the optimal function of numerous enzymes that are involved in mitochondrial energy metabolism (Wikipedia). Cardiolipin biosynthesis occurs mainly in the mitochondria, but there also exists an alternative synthesis route for CDP-diacylglycerol that takes place in the endoplasmic reticulum. This second route may supplement this pathway. All membrane-localized enzymes are coloured dark green in the image. First, dihydroxyacetone phosphate (or glycerone phosphate) from glycolysis is used by the cytosolic enzyme glycerol-3-phosphate dehydrogenase [NAD(+)] to synthesize sn-glycerol 3-phosphate. Second, the mitochondrial outer membrane enzyme glycerol-3-phosphate acyltransferase esterifies an acyl-group to the sn-1 position of sn-glycerol 3-phosphate to form 1-acyl-sn-glycerol 3-phosphate (lysophosphatidic acid or LPA). Third, the enzyme 1-acyl-sn-glycerol-3-phosphate acyltransferase converts LPA into phosphatidic acid (PA or 1,2-diacyl-sn-glycerol 3-phosphate) by esterifying an acyl-group to the sn-2 position of the glycerol backbone. PA is then transferred to the inner mitochondrial membrane to continue cardiolipin synthesis. Fourth, magnesium-dependent phosphatidate cytidylyltransferase catalyzes the conversion of PA into CDP-diacylglycerol. Fifth, CDP-diacylglycerol--glycerol-3-phosphate 3-phosphatidyltransferase synthesizes phosphatidylglycerophosphate (PGP). Sixth, phosphatidylglycerophosphatase and protein-tyrosine phosphatase dephosphorylates PGP to form phosphatidylglycerol (PG). Last, cardiolipin synthase catalyzes the synthesis of cardiolipin by transferring a phosphatidyl group from a second CDP-diacylglycerol to PG. It requires a divalent metal cation cofactor.

## References
PMID 16678169, PMID 21173190, PMID 22409430, PMID 16460752, PMID 24549054, PMID 7772607, PMID 14702039, PMID 17974005